Cardiolipin Biosynthesis CL(16:1(9Z)/16:1(9Z)/14:0/16:0) (SMP0209713)

Organism: Homo sapiens
Category: Metabolite Pathway / Metabolic

Description:
Cardiolipin (CL) is an important component of the inner mitochondrial membrane where it constitutes about 20% of the total lipid composition. It is essential for the optimal function of numerous enzymes that are involved in mitochondrial energy metabolism (Wikipedia). Cardiolipin biosynthesis occurs mainly in the mitochondria, but there also exists an alternative synthesis route for CDP-diacylglycerol that takes place in the endoplasmic reticulum. This second route may supplement this pathway. All membrane-localized enzymes are coloured dark green in the image. First, dihydroxyacetone phosphate (or glycerone phosphate) from glycolysis is used by the cytosolic enzyme glycerol-3-phosphate dehydrogenase [NAD(+)] to synthesize sn-glycerol 3-phosphate. Second, the mitochondrial outer membrane enzyme glycerol-3-phosphate acyltransferase esterifies an acyl-group to the sn-1 position of sn-glycerol 3-phosphate to form 1-acyl-sn-glycerol 3-phosphate (lysophosphatidic acid or LPA). Third, the enzyme 1-acyl-sn-glycerol-3-phosphate acyltransferase converts LPA into phosphatidic acid (PA or 1,2-diacyl-sn-glycerol 3-phosphate) by esterifying an acyl-group to the sn-2 position of the glycerol backbone. PA is then transferred to the inner mitochondrial membrane to continue cardiolipin synthesis. Fourth, magnesium-dependent phosphatidate cytidylyltransferase catalyzes the conversion of PA into CDP-diacylglycerol. Fifth, CDP-diacylglycerol--glycerol-3-phosphate 3-phosphatidyltransferase synthesizes phosphatidylglycerophosphate (PGP). Sixth, phosphatidylglycerophosphatase and protein-tyrosine phosphatase dephosphorylates PGP to form phosphatidylglycerol (PG). Last, cardiolipin synthase catalyzes the synthesis of cardiolipin by transferring a phosphatidyl group from a second CDP-diacylglycerol to PG. It requires a divalent metal cation cofactor.

References:
PMID 16678169, PMID 21173190, PMID 22409430, PMID 18238778, PMID 16460752, PMID 24549054, PMID 7772607, PMID 14702039, PMID 17974005